A KEGG organism pathway
Organism: Australozyma saopauloensis (Eukaryotes > Fungi > Ascomycetes > Pichiomycetes) (part 7 of 7)
Derived from the reference map by orthology, which does not show that the pathway is active here.

## Further reactions
  2-(alpha-Hydroxyethyl)thiamine diphosphate <=> Acetaldehyde. Acetaldehyde + Thiamin diphosphate <=> 2-(alpha-Hydroxyethyl)thiamine diphosphate (R00755, EC 4.1.1.1). Catalysed by pyruvate decarboxylase: PDC11 (88171704).
  Dolichyl phosphate D-mannose <=> GDP-mannose + Dolichyl phosphate. GDP-mannose + Dolichyl phosphate <=> GDP + Dolichyl phosphate D-mannose (R01009, EC 2.4.1.83). Catalysed by dolichol-phosphate mannosyltransferase: DPM1 (88173510).
  D-Ribose <=> D-Ribose 5-phosphate. ATP + D-Ribose <=> ADP + D-Ribose 5-phosphate (R01051, EC 2.7.1.15). Catalysed by ribokinase: RBK1 (88175132).
  ADP-ribose <=> D-Ribose 5-phosphate. ADP-ribose + H2O <=> AMP + D-Ribose 5-phosphate (R01054, EC 3.6.1.13, 3.6.1.-). Catalysed by ADP-ribose diphosphatase: YSA1 (88175177).
  Nicotinamide-beta-riboside <=> Nicotinamide. Nicotinamide-beta-riboside + H2O <=> Nicotinamide + D-Ribose (R01273, EC 3.2.2.3). Catalysed by uridine nucleosidase: PUMCH_002470.
  2-Oxosuccinamate <=> Oxaloacetate. 2-Oxosuccinamate + H2O <=> Oxaloacetate + Ammonia (R00348, EC 3.5.1.3). Catalysed by omega-amidase: NIT3.
  Acyl-[acyl-carrier protein] <=> trans-2,3-Dehydroacyl-[acyl-carrier protein]. Acyl-[acyl-carrier protein] + NADP+ <=> trans-2,3-Dehydroacyl-[acyl-carrier protein] + NADPH + H+ (R01404, EC 1.3.1.-). Catalysed by fatty acid synthase subunit beta, fungi type: FAS1; mitochondrial enoyl-[acyl-carrier protein] reductase / trans-2-enoyl-CoA reductase: ETR1.
  5-Methylcytosine <=> Thymine. 5-Methylcytosine + H2O <=> Thymine + Ammonia (R01411, EC 3.5.4.1). Catalysed by cytosine/creatinine deaminase: FCA1.
  D-Arabinono-1,4-lactone <=> D-Arabinose. D-Arabinose + NAD+ <=> D-Arabinono-1,4-lactone + NADH + H+ (R01574, EC 1.1.1.116). Catalysed by D-arabinose 1-dehydrogenase: PUMCH_000534 (88171603).
  D-Arabinono-1,4-lactone <=> Dehydro-D-arabinono-1,4-lactone. D-Arabinono-1,4-lactone + Oxygen <=> Dehydro-D-arabinono-1,4-lactone + Hydrogen peroxide (R02715, EC 1.1.3.37). Catalysed by D-arabinono-1,4-lactone oxidase: ALO1 (88172811).
  D-Xylose <=> Xylitol. Xylitol + NADP+ <=> D-Xylose + NADPH + H+ (R01431, EC 1.1.1.307, 1.1.1.431). Catalysed by D-xylose reductase: GRE3 (88173380).
  D-Xylose <=> Xylitol. Xylitol + NAD+ <=> D-Xylose + NADH + H+ (R09477, EC 1.1.1.307, 1.1.1.430). Catalysed by D-xylose reductase: GRE3.
  Deoxycytidine <=> dCMP. dCMP + H2O <=> Deoxycytidine + Orthophosphate (R01664, EC 3.1.3.5, 3.1.3.89). Catalysed by 5'/3'-nucleotidase: PHO100; 5'-deoxynucleotidase: PUMCH_001857.
  Pyridoxal <=> Pyridoxine. Pyridoxine + NADP+ <=> Pyridoxal + NADPH + H+ (R01708, EC 1.1.1.65). Catalysed by pyridoxine 4-dehydrogenase: PUMCH_002858 (88173922).
  Pyridoxal <=> Pyridoxamine. Pyridoxamine + H2O + Oxygen <=> Pyridoxal + Ammonia + Hydrogen peroxide (R01710, EC 1.4.3.5). Catalysed by pyridoxamine 5'-phosphate oxidase: PUMCH_001211, PDX3.
  Pyridoxal <=> Pyridoxine. Pyridoxine + Oxygen <=> Pyridoxal + Hydrogen peroxide (R01711, EC 1.4.3.5). Catalysed by pyridoxamine 5'-phosphate oxidase: PUMCH_001211, PDX3.
  (R)-S-Lactoylglutathione <=> (R)-Lactate. (R)-S-Lactoylglutathione + H2O <=> Glutathione + (R)-Lactate (R01736, EC 3.1.2.6). Catalysed by hydroxyacylglutathione hydrolase: GLO2 (88172858).
  O-Acetyl-L-homoserine <=> L-Homoserine. Acetyl-CoA + L-Homoserine <=> CoA + O-Acetyl-L-homoserine (R01776, EC 2.3.1.31). Catalysed by homoserine O-acetyltransferase/O-succinyltransferase: MET2.
  Quinate <=> 3-Dehydroquinate. Quinate + NAD+ <=> 3-Dehydroquinate + NADH + H+ (R01872, EC 1.1.1.24). Catalysed by quinate dehydrogenase: PUMCH_002224 (88173289).
  D-Glucosamine <=> D-Glucosamine 6-phosphate. ATP + D-Glucosamine <=> ADP + D-Glucosamine 6-phosphate (R01961, EC 2.7.1.1). Catalysed by hexokinase: HXK2, GLK1, HXK1.
  O-Acetyl-L-homoserine <=> L-Homocysteine. O-Acetyl-L-homoserine + Thiosulfate + Thioredoxin + H+ <=> L-Homocysteine + Sulfite + Thioredoxin disulfide + Acetate (R02026). Catalysed by cystathionine gamma-synthase: STR2.
  Imidazole-4-acetaldehyde <=> Imidazole-4-acetate. Imidazole-4-acetaldehyde + NAD+ + H2O <=> Imidazole-4-acetate + NADH + H+ (R04065, EC 1.2.1.3). Catalysed by aldehyde dehydrogenase (NAD+): PUMCH_000497, ALD5, PUMCH_005058.
  5alpha-Pregnane-3,20-dione <=> Progesterone. 5alpha-Pregnane-3,20-dione + NADP+ <=> Progesterone + NADPH + H+ (R02208, EC 1.3.1.22). Catalysed by 3-oxo-5-alpha-steroid 4-dehydrogenase 3 / polyprenol reductase: DFG10.
  (S)-Lactaldehyde <=> Methylglyoxal. (S)-Lactaldehyde + NADP+ <=> Methylglyoxal + NADPH + H+ (R02260, EC 1.1.1.283). Catalysed by NADPH-dependent methylglyoxal reductase: PUMCH_001621 (88172686), PUMCH_004657 (88175717).
  Arachidonate <=> Phosphatidylcholine. Phosphatidylcholine + H2O <=> 1-Acyl-sn-glycero-3-phosphocholine + Arachidonate (R01317, EC 3.1.1.4). Catalysed by TAG lipase / steryl ester hydrolase / phospholipase A2 / LPA acyltransferase: PUMCH_000716.
  Nicotinamide-beta-riboside <=> Nicotinamide. Nicotinamide-beta-riboside + Orthophosphate <=> Nicotinamide + alpha-D-Ribose 1-phosphate (R02294, EC 2.4.2.1). Catalysed by purine-nucleoside phosphorylase: PNP1.
  Nicotinamide-beta-riboside <=> Nicotinamide D-ribonucleotide. Nicotinamide D-ribonucleotide + H2O <=> Nicotinamide-beta-riboside + Orthophosphate (R02323, EC 3.1.3.5, 3.1.3.-). Catalysed by 5'/3'-nucleotidase: PHO100; IMP and pyridine-specific 5'-nucleotidase: ISN1; pyrimidine and pyridine-specific 5'-nucleotidase: PUMCH_004746.
  Nicotinamide D-ribonucleotide <=> NAD+. NAD+ + H2O <=> AMP + Nicotinamide D-ribonucleotide (R00103, EC 3.6.1.22). Catalysed by NAD+ diphosphatase: PUMCH_003199.
  Nicotinamide D-ribonucleotide <=> NAD+. ATP + Nicotinamide D-ribonucleotide <=> Diphosphate + NAD+ (R00137, EC 2.7.7.1, 2.7.7.18). Catalysed by nicotinamide mononucleotide adenylyltransferase: PUMCH_003113; nicotinamide-nucleotide adenylyltransferase: PUMCH_004882.
  Nicotinamide-beta-riboside <=> Nicotinamide D-ribonucleotide. ATP + Nicotinamide-beta-riboside <=> ADP + Nicotinamide D-ribonucleotide (R02324, EC 2.7.1.22). Catalysed by nicotinamide/nicotinate riboside kinase: PUMCH_002112.
  Deoxyuridine <=> dUMP. dUMP + H2O <=> Deoxyuridine + Orthophosphate (R02102, EC 3.1.3.5, 3.1.3.89). Catalysed by 5'/3'-nucleotidase: PHO100; 5'-deoxynucleotidase: PUMCH_001857.
  Deoxyuridine <=> Uracil. Deoxyuridine + Orthophosphate <=> Uracil + 2-Deoxy-D-ribose 1-phosphate (R02484, EC 2.4.2.1). Catalysed by purine-nucleoside phosphorylase: PNP1.
  (R)-S-Lactoylglutathione <=> Methylglyoxal. (R)-S-Lactoylglutathione <=> Glutathione + Methylglyoxal (R02530, EC 4.4.1.5). Catalysed by lactoylglutathione lyase: GLO1 (88171093).
  N-Trimethyl-2-aminoethylphosphonate <=> CMP-N-trimethyl-2-aminoethylphosphonate. CTP + N-Trimethyl-2-aminoethylphosphonate <=> Diphosphate + CMP-N-trimethyl-2-aminoethylphosphonate (R02590, EC 2.7.7.15). Catalysed by choline-phosphate cytidylyltransferase: PCT1.
  beta-D-Fructose 6-phosphate <=> alpha-D-Glucose 6-phosphate. alpha-D-Glucose 6-phosphate <=> beta-D-Fructose 6-phosphate (R02740, EC 5.3.1.9). Catalysed by glucose-6-phosphate isomerase: PGI1.
  2-Deoxy-D-ribose 5-phosphate <=> Deoxyribose. 2-Deoxy-D-ribose 5-phosphate + ADP <=> Deoxyribose + ATP (R02750, EC 2.7.1.15). Catalysed by ribokinase: RBK1.
  3-Oxoacyl-[acyl-carrier protein] <=> (3R)-3-Hydroxyacyl-[acyl-carrier protein]. (3R)-3-Hydroxyacyl-[acyl-carrier protein] + NADP+ <=> 3-Oxoacyl-[acyl-carrier protein] + NADPH + H+ (R02767, EC 1.1.1.100). Catalysed by 3-oxoacyl-[acyl-carrier protein] reductase: PUMCH_000378.
  (3R)-3-Hydroxyacyl-[acyl-carrier protein] <=> trans-2,3-Dehydroacyl-[acyl-carrier protein]. (3R)-3-Hydroxyacyl-[acyl-carrier protein] <=> trans-2,3-Dehydroacyl-[acyl-carrier protein] + H2O (R10208, EC 4.2.1.-). Catalysed by 3-hydroxyacyl-thioester dehydratase, fungi type: PUMCH_004368.
  XTP <=> Xanthosine 5'-phosphate. XTP + H2O <=> Xanthosine 5'-phosphate + Diphosphate (R02720, EC 3.6.1.66). Catalysed by XTP/dITP diphosphohydrolase: HAM1.
  Pantetheine <=> Pantetheine 4'-phosphate. ATP + Pantetheine <=> ADP + Pantetheine 4'-phosphate (R02971, EC 2.7.1.33). Catalysed by type II pantothenate kinase: PUMCH_003874.
  Leukotriene B4 <=> Leukotriene A4. Leukotriene A4 + H2O <=> Leukotriene B4 (R03057, EC 3.3.2.6). Catalysed by leukotriene-A4 hydrolase: LKH1 (88173498).
  O-Acetyl-L-homoserine <=> L-Cystathionine. O-Acetyl-L-homoserine + L-Cysteine <=> L-Cystathionine + Acetate (R03217, EC 2.5.1.48). Catalysed by cystathionine gamma-synthase: STR2.
  4-Trimethylammoniobutanal <=> 4-Trimethylammoniobutanoate. 4-Trimethylammoniobutanal + NAD+ + H2O <=> 4-Trimethylammoniobutanoate + NADH + H+ (R03283, EC 1.2.1.3). Catalysed by aldehyde dehydrogenase (NAD+): PUMCH_000497, ALD5, PUMCH_005058.
  N6,N6,N6-Trimethyl-L-lysine <=> (3S)-3-Hydroxy-N6,N6,N6-trimethyl-L-lysine. N6,N6,N6-Trimethyl-L-lysine + 2-Oxoglutarate + Oxygen <=> (3S)-3-Hydroxy-N6,N6,N6-trimethyl-L-lysine + Succinate + CO2 (R03451, EC 1.14.11.8). Catalysed by trimethyllysine dioxygenase: PUMCH_002314 (88173379).
  2-Hydroxyglutarate <=> 2-Oxoglutarate. 2-Hydroxyglutarate + FAD <=> 2-Oxoglutarate + FADH2 (R03534, EC 1.1.99.2). Catalysed by 2-hydroxyglutarate dehydrogenase: PUMCH_003264 (88174328).
  3'-AMP <=> Adenosine. 3'-AMP + H2O <=> Adenosine + Orthophosphate (R01562, EC 3.1.3.6). Catalysed by 5'/3'-nucleotidase: PHO100.
  3'-UMP <=> Uridine. 3'-UMP + H2O <=> Uridine + Orthophosphate (R01877, EC 3.1.3.6). Catalysed by 5'/3'-nucleotidase: PHO100.
  Carbamate <=> Carbamoyl phosphate. ATP + Carbamate <=> ADP + Carbamoyl phosphate (R01395, EC 6.3.5.5). Catalysed by carbamoyl-phosphate synthase large subunit: CPA2; carbamoyl-phosphate synthase small subunit: CPA1; carbamoyl-phosphate synthase / aspartate carbamoyltransferase: URA2.
  Linoleate <=> Phosphatidylcholine. Phosphatidylcholine + H2O <=> 1-Acyl-sn-glycero-3-phosphocholine + Linoleate (R07064, EC 3.1.1.4). Catalysed by TAG lipase / steryl ester hydrolase / phospholipase A2 / LPA acyltransferase: PUMCH_000716.
  Glutaminyl-tRNA <=> L-Glutamine. ATP + L-Glutamine + tRNA(Gln) <=> AMP + Diphosphate + Glutaminyl-tRNA (R03652, EC 6.1.1.18). Catalysed by glutaminyl-tRNA synthetase: GLN4 (88172423).
  Aminoacetone <=> Methylglyoxal. Aminoacetone + H2O + Oxygen <=> Methylglyoxal + Ammonia + Hydrogen peroxide (R02529, EC 1.4.3.21). Catalysed by primary-amine oxidase: AMO2, AMO1.
  Phylloquinone <=> Phylloquinol. Phylloquinone + NADH + H+ <=> Phylloquinol + NAD+ (R03816, EC 1.6.5.2). Catalysed by NAD(P)H dehydrogenase (quinone): PST3, PUMCH_005084.
  Tryparedoxin <=> Tryparedoxin disulfide. 2'-Deoxyribonucleoside diphosphate + Tryparedoxin disulfide + H2O <=> Ribonucleoside diphosphate + Tryparedoxin (R08363, EC 1.17.4.1). Catalysed by ribonucleoside-diphosphate reductase subunit M1: RNR3, RNR1; ribonucleoside-diphosphate reductase subunit M2: RNR21.
  Protein lysine <=> Protein N6-methyl-L-lysine. Protein lysine + S-Adenosyl-L-methionine <=> Protein N6-methyl-L-lysine + S-Adenosyl-L-homocysteine (R03875, EC 2.1.1.354, 2.1.1.359, 2.1.1.360, 2.1.1.59). Catalysed by [histone H3]-lysine4 N-trimethyltransferase SETD1: SET1 (88175538); [histone H3]-lysine79 N-trimethyltransferase: DOT1 (88175204); [cytochrome c]-lysine N-methyltransferase: CTM1 (88176058); [histone H3]-lysine36 N-trimethyltransferase: SET2 (88172229).
  Protein N6-methyl-L-lysine <=> Protein N6,N6-dimethyl-L-lysine. S-Adenosyl-L-methionine + Protein N6-methyl-L-lysine <=> S-Adenosyl-L-homocysteine + Protein N6,N6-dimethyl-L-lysine (R04866, EC 2.1.1.354, 2.1.1.359, 2.1.1.360, 2.1.1.59). Catalysed by [histone H3]-lysine4 N-trimethyltransferase SETD1: SET1; [histone H3]-lysine79 N-trimethyltransferase: DOT1; [cytochrome c]-lysine N-methyltransferase: CTM1; [histone H3]-lysine36 N-trimethyltransferase: SET2.
  Protein N6,N6-dimethyl-L-lysine <=> Protein N6,N6,N6-trimethyl-L-lysine. S-Adenosyl-L-methionine + Protein N6,N6-dimethyl-L-lysine <=> S-Adenosyl-L-homocysteine + Protein N6,N6,N6-trimethyl-L-lysine (R04867, EC 2.1.1.354, 2.1.1.359, 2.1.1.360, 2.1.1.59). Catalysed by [histone H3]-lysine4 N-trimethyltransferase SETD1: SET1; [histone H3]-lysine79 N-trimethyltransferase: DOT1; [cytochrome c]-lysine N-methyltransferase: CTM1; [histone H3]-lysine36 N-trimethyltransferase: SET2.
  Glutaminyl-tRNA <=> L-Glutamyl-tRNA(Gln). Glutaminyl-tRNA + L-Glutamate + Orthophosphate + ADP <=> L-Glutamyl-tRNA(Gln) + L-Glutamine + ATP + H2O (R03905, EC 6.3.5.7). Catalysed by aspartyl-tRNA(Asn)/glutamyl-tRNA(Gln) amidotransferase subunit A: PUMCH_000864 (88171932); aspartyl-tRNA(Asn)/glutamyl-tRNA(Gln) amidotransferase subunit B: PUMCH_001095 (88172163); glutamyl-tRNA(Gln) amidotransferase subunit F: PUMCH_004544 (88175604).
  3'-CMP <=> Cytidine. 3'-CMP + H2O <=> Cytidine + Orthophosphate (R02370, EC 3.1.3.6). Catalysed by 5'/3'-nucleotidase: PHO100.
  2-Methylbut-2-enoyl-CoA <=> (S)-2-Methylbutanoyl-CoA. (S)-2-Methylbutanoyl-CoA + Acceptor <=> 2-Methylbut-2-enoyl-CoA + Reduced acceptor (R03172, EC 1.3.8.7). Catalysed by acyl-CoA dehydrogenase: PUMCH_000232.
  2-Aminoethylphosphonate <=> CMP-2-aminoethylphosphonate. CTP + 2-Aminoethylphosphonate <=> Diphosphate + CMP-2-aminoethylphosphonate (R04247, EC 2.7.7.14). Catalysed by ethanolamine-phosphate cytidylyltransferase: MUQ1.
  CMP-2-aminoethylphosphonate <=> Diacylglyceryl-2-aminoethylphosphonate. CMP-2-aminoethylphosphonate + 1,2-Diacyl-sn-glycerol <=> CMP + Diacylglyceryl-2-aminoethylphosphonate (R04920, EC 2.7.8.1). Catalysed by ethanolaminephosphotransferase: PUMCH_003698.
  O-1-Alk-1-enyl-2-acyl-sn-glycero-3-phosphoethanolamine <=> 1-Alkenyl-2-acylglycerol. O-1-Alk-1-enyl-2-acyl-sn-glycero-3-phosphoethanolamine + CMP <=> 1-Alkenyl-2-acylglycerol + CDP-ethanolamine (R07384, EC 2.7.8.1). Catalysed by ethanolaminephosphotransferase: PUMCH_003698.
  O-1-Alk-1-enyl-2-acyl-sn-glycero-3-phosphoethanolamine <=> 2-Acyl-1-(1-alkenyl)-sn-glycero-3-phosphate. O-1-Alk-1-enyl-2-acyl-sn-glycero-3-phosphoethanolamine + H2O <=> 2-Acyl-1-(1-alkenyl)-sn-glycero-3-phosphate + Ethanolamine (R07385, EC 3.1.4.4). Catalysed by phospholipase D1/2: PLD1.
  Phosphatidylinositol-3,4,5-trisphosphate <=> 1-Phosphatidyl-D-myo-inositol 4,5-bisphosphate. Phosphatidylinositol-3,4,5-trisphosphate + H2O <=> 1-Phosphatidyl-D-myo-inositol 4,5-bisphosphate + Orthophosphate (R04513, EC 3.1.3.67). Catalysed by phosphatidylinositol-3,4,5-trisphosphate 3-phosphatase and dual-specificity protein phosphatase PTEN: TEP1.
  5-Hydroxyindoleacetaldehyde <=> 5-Hydroxyindoleacetate. 5-Hydroxyindoleacetaldehyde + NAD+ + H2O <=> 5-Hydroxyindoleacetate + H+ + NADH (R04903, EC 1.2.1.3). Catalysed by aldehyde dehydrogenase (NAD+): PUMCH_000497, ALD5, PUMCH_005058.
  Se-Methyl-L-selenocysteine <=> Methaneselenol. Se-Methyl-L-selenocysteine + H2O <=> Pyruvate + Ammonia + Methaneselenol (R09366, EC 4.4.1.1). Catalysed by cystathionine gamma-lyase: CYS3.
  L-Selenocysteine <=> L-Selenocystathionine. O-Phosphorylhomoserine + L-Selenocysteine <=> L-Selenocystathionine + Orthophosphate (R04944, EC 2.5.1.48). Catalysed by cystathionine gamma-synthase: STR2.
  L-Selenocystathionine <=> Selenohomocysteine. L-Selenocystathionine + H2O <=> Selenohomocysteine + Ammonia + Pyruvate (R04941, EC 4.4.1.13). Catalysed by cysteine-S-conjugate beta-lyase: PUMCH_005045.
  Selenohomocysteine <=> L-Selenomethionine. Selenohomocysteine + 5-Methyltetrahydropteroyltri-L-glutamate <=> L-Selenomethionine + Tetrahydropteroyltri-L-glutamate (R09365, EC 2.1.1.14). Catalysed by 5-methyltetrahydropteroyltriglutamate--homocysteine methyltransferase: MET6.
  L-Selenomethionine <=> Methaneselenol. L-Selenomethionine + H2O <=> Methaneselenol + Ammonia + 2-Oxobutanoate (R04770, EC 4.4.1.1). Catalysed by cystathionine gamma-lyase: CYS3.
  L-Selenomethionine <=> Selenomethionyl-tRNA(Met). ATP + L-Selenomethionine + tRNA(Met) <=> AMP + Diphosphate + Selenomethionyl-tRNA(Met) (R04773, EC 6.1.1.10). Catalysed by methionyl-tRNA synthetase: MSM1 (88171926), MES1 (88171931).
  L-Selenocysteine <=> L-Selenocystathionine. O-Succinyl-L-homoserine + L-Selenocysteine <=> L-Selenocystathionine + Succinate (R04946, EC 2.5.1.48). Catalysed by cystathionine gamma-synthase: STR2.
  Guanosine 3'-phosphate <=> Guanosine. Guanosine 3'-phosphate + H2O <=> Guanosine + Orthophosphate (R02148, EC 3.1.3.6). Catalysed by 5'/3'-nucleotidase: PHO100.
  trans-3-Chloroacrylic acid <=> trans-3-Chloroallyl aldehyde. trans-3-Chloroallyl aldehyde + H2O <=> trans-3-Chloroacrylic acid + 2 H+ (R05237, EC 1.2.1.3). Catalysed by aldehyde dehydrogenase (NAD+): PUMCH_000497, ALD5, PUMCH_005058.
  trans-3-Chloroallyl aldehyde <=> trans-3-Chloro-2-propene-1-ol. trans-3-Chloro-2-propene-1-ol + NAD+ <=> trans-3-Chloroallyl aldehyde + NADH + H+ (R05233, EC 1.1.1.1). Catalysed by S-(hydroxymethyl)glutathione dehydrogenase / alcohol dehydrogenase: FDH3; alcohol dehydrogenase, propanol-preferring: ADH2, PUMCH_002395, ADH1, PUMCH_003865, PUMCH_004406.
  cis-3-Chloroacrylic acid <=> cis-3-Chloroallyl aldehyde. cis-3-Chloroallyl aldehyde + H2O <=> cis-3-Chloroacrylic acid + 2 H+ (R05238, EC 1.2.1.3). Catalysed by aldehyde dehydrogenase (NAD+): PUMCH_000497, ALD5, PUMCH_005058.
  cis-3-Chloroallyl aldehyde <=> cis-3-Chloro-2-propene-1-ol. cis-3-Chloro-2-propene-1-ol + NAD+ <=> cis-3-Chloroallyl aldehyde + NADH + H+ (R05234, EC 1.1.1.1). Catalysed by S-(hydroxymethyl)glutathione dehydrogenase / alcohol dehydrogenase: FDH3; alcohol dehydrogenase, propanol-preferring: ADH2, PUMCH_002395, ADH1, PUMCH_003865, PUMCH_004406.
  Chloroacetic acid <=> Chloroacetaldehyde. Chloroacetaldehyde + NAD+ + H2O <=> Chloroacetic acid + NADH + H+ (R05286, EC 1.2.1.3). Catalysed by aldehyde dehydrogenase (NAD+): PUMCH_000497, ALD5, PUMCH_005058.
  cis-2-Chloro-4-carboxymethylenebut-2-en-1,4-olide <=> 2-Chloromaleylacetate. cis-2-Chloro-4-carboxymethylenebut-2-en-1,4-olide + H2O <=> 2-Chloromaleylacetate (R05511, EC 3.1.1.45). Catalysed by carboxymethylenebutenolidase: PUMCH_003568.
  1-Phosphatidyl-1D-myo-inositol 3,5-bisphosphate <=> 1-Phosphatidyl-1D-myo-inositol 3-phosphate. ATP + 1-Phosphatidyl-1D-myo-inositol 3-phosphate <=> ADP + 1-Phosphatidyl-1D-myo-inositol 3,5-bisphosphate (R05802, EC 2.7.1.150). Catalysed by 1-phosphatidylinositol-3-phosphate 5-kinase: FAB1 (88171699).
  L-Allothreonine <=> Glycine. L-Allothreonine <=> Glycine + Acetaldehyde (R06171, EC 4.1.2.48). Catalysed by threonine aldolase: GLY1, PUMCH_005059.
  D-Arabitol <=> D-Ribulose. D-Arabitol + NAD+ <=> D-Ribulose + NADH + H+ (R07134, EC 1.1.1.250). Catalysed by D-arabinitol 2-dehydrogenase: ARD (88175877).
  D-Sorbitol <=> L-Sorbose. D-Sorbitol + NADP+ <=> L-Sorbose + NADPH + H+ (R07346, EC 1.1.1.289). Catalysed by sorbose reductase: PUMCH_001444 (88172509), PUMCH_003762 (88174825).
  1-(1-Alkenyl)-sn-glycero-3-phosphoethanolamine <=> O-1-Alk-1-enyl-2-acyl-sn-glycero-3-phosphoethanolamine. O-1-Alk-1-enyl-2-acyl-sn-glycero-3-phosphoethanolamine + H2O <=> 1-(1-Alkenyl)-sn-glycero-3-phosphoethanolamine + Carboxylate (R07379, EC 3.1.1.4). Catalysed by TAG lipase / steryl ester hydrolase / phospholipase A2 / LPA acyltransferase: PUMCH_000716.
  4-Fluoromuconolactone <=> 2-Maleylacetate. 4-Fluoromuconolactone + H2O <=> 2-Maleylacetate + Hydrofluoric acid (R08121, EC 3.1.1.45). Catalysed by carboxymethylenebutenolidase: PUMCH_003568.
  Phosphatidylinositol-3,4,5-trisphosphate <=> 1-Phosphatidyl-1D-myo-inositol 3,4-bisphosphate. Phosphatidylinositol-3,4,5-trisphosphate + H2O <=> 1-Phosphatidyl-1D-myo-inositol 3,4-bisphosphate + Orthophosphate (R09827, EC 3.1.3.36). Catalysed by synaptojanin: INP51, PUMCH_003609.
  Linamarin <=> Acetone cyanohydrin. Linamarin + H2O <=> Acetone cyanohydrin + beta-D-Glucose (R10040, EC 3.2.1.21). Catalysed by beta-glucosidase: BGL22.
  Very-long-chain (3R)-3-hydroxyacyl-CoA <=> Very-long-chain 3-oxoacyl-CoA. Very-long-chain (3R)-3-hydroxyacyl-CoA + NADP+ <=> Very-long-chain 3-oxoacyl-CoA + NADPH + H+ (R10826, EC 1.1.1.330). Catalysed by 17beta-estradiol 17-dehydrogenase / very-long-chain 3-oxoacyl-CoA reductase: PUMCH_002610.
  Very-long-chain (3R)-3-hydroxyacyl-CoA <=> Very-long-chain trans-2,3-dehydroacyl-CoA. Very-long-chain (3R)-3-hydroxyacyl-CoA <=> Very-long-chain trans-2,3-dehydroacyl-CoA + H2O (R10827, EC 4.2.1.134). Catalysed by very-long-chain (3R)-3-hydroxyacyl-CoA dehydratase: PUMCH_001448 (88172513).
  L-Allothreonine <=> L-2-Amino-3-oxobutanoic acid. L-Allothreonine + NADP+ <=> L-2-Amino-3-oxobutanoic acid + NADPH + H+ (R10851, EC 1.1.1.381). Catalysed by 3-hydroxy acid dehydrogenase / malonic semialdehyde reductase: PUMCH_001519, PUMCH_002022.
  1-Phosphatidyl-1D-myo-inositol 3,5-bisphosphate <=> 1-Phosphatidyl-1D-myo-inositol 5-phosphate. 1-Phosphatidyl-1D-myo-inositol 3,5-bisphosphate + H2O <=> 1-Phosphatidyl-1D-myo-inositol 5-phosphate + Orthophosphate (R10928, EC 3.1.3.95). Catalysed by myotubularin-related protein 6/7/8: PUMCH_002265 (88173330).
  (S)-2-Aminobutanoate <=> 2-Oxobutanoate. (S)-2-Aminobutanoate + 2-Oxoglutarate <=> 2-Oxobutanoate + L-Glutamate (R10991, EC 2.6.1.42). Catalysed by branched-chain amino acid aminotransferase: BAT21.
  (S)-2-Aminobutanoate <=> gamma-L-Glutamyl-L-2-aminobutyrate. ATP + L-Glutamate + (S)-2-Aminobutanoate <=> ADP + Orthophosphate + gamma-L-Glutamyl-L-2-aminobutyrate (R10993, EC 6.3.2.2). Catalysed by glutamate---cysteine ligase catalytic subunit: GCS1.
  gamma-L-Glutamyl-L-2-aminobutyrate <=> Ophthalmate. ATP + gamma-L-Glutamyl-L-2-aminobutyrate + Glycine <=> ADP + Orthophosphate + Ophthalmate (R10994, EC 6.3.2.3). Catalysed by glutathione synthase: GSH2.
  Isomaltose <=> D-Glucose. Isomaltose + H2O <=> alpha-D-Glucose + D-Glucose (R01718, EC 3.2.1.10). Catalysed by oligo-1,6-glucosidase: PUMCH_002369.
  1-Phosphatidyl-1D-myo-inositol 3,5-bisphosphate <=> 1-Phosphatidyl-1D-myo-inositol 3-phosphate. 1-Phosphatidyl-1D-myo-inositol 3,5-bisphosphate + H2O <=> 1-Phosphatidyl-1D-myo-inositol 3-phosphate + Orthophosphate (R12124, EC 3.1.3.-). Catalysed by phosphatidylinositol 3,5-bisphosphate 5-phosphatase: PUMCH_003589 (88174652).
  Polyprenol <=> Dolichol. Dolichol + NADP+ <=> Polyprenol + NADPH + H+ (R12299, EC 1.3.1.94). Catalysed by 3-oxo-5-alpha-steroid 4-dehydrogenase 3 / polyprenol reductase: DFG10.
  Dolichol <=> Dolichyl phosphate. CTP + Dolichol <=> CDP + Dolichyl phosphate (R01018, EC 2.7.1.108). Catalysed by dolichol kinase: PUMCH_001075 (88172143).
  Dolichal <=> ditrans,polycis-Polyprenal. Dolichal + NADP+ <=> ditrans,polycis-Polyprenal + NADPH + H+ (R13444, EC 1.3.1.94). Catalysed by 3-oxo-5-alpha-steroid 4-dehydrogenase 3 / polyprenol reductase: DFG10.
  C22972 <=> C22966 + Hexadecanoic acid. C22972 + H2O <=> C22966 + Hexadecanoic acid (R12687, EC 3.-.-.-). Catalysed by GPI inositol-deacylase: PUMCH_002258.
  C22966 <=> C22967. C22966 + H2O <=> C22967 + Unsaturated fatty acid (R13395, EC 3.1.1.-). Catalysed by post-GPI attachment to proteins factor 3: PUMCH_000095, PUMCH_000990.
  Daidzin <=> Daidzein. Daidzin + H2O <=> Daidzein + beta-D-Glucose (R13051, EC 3.2.1.21). Catalysed by beta-glucosidase: BGL22.
  beta-D-Fructose 2,6-bisphosphate <=> D-Fructose 6-phosphate. ATP + D-Fructose 6-phosphate <=> ADP + beta-D-Fructose 2,6-bisphosphate (R13202, EC 2.7.1.105). Catalysed by 6-phosphofructo-2-kinase: PUMCH_003132 (88174196), PFK26 (88175434).
  Acyl-[acyl-carrier protein] + Malonyl-[acyl-carrier protein] <=> 3-Oxoacyl-[acyl-carrier protein] + CO2 + Acyl-carrier protein (R02768, EC 2.3.1.179). Catalysed by 3-oxoacyl-[acyl-carrier-protein] synthase II: CEM1.

## Other genes on the map
  RIP1 (88173148): ubiquinol-cytochrome c reductase iron-sulfur subunit [K00411; EC 7.1.1.8]
  CYT1 (88175613): ubiquinol-cytochrome c reductase cytochrome c1 subunit [K00413]
  PUMCH_004705 (88175765): ubiquinol-cytochrome c reductase core subunit 1 [K00414]
  QCR2 (88174042): ubiquinol-cytochrome c reductase core subunit 2 [K00415]
  PUMCH_000828 (88171896): ubiquinol-cytochrome c reductase subunit 6 [K00416]
  QCR8 (88172044): ubiquinol-cytochrome c reductase subunit 8 [K00418]
  QCR9 (88172354): ubiquinol-cytochrome c reductase subunit 9 [K00419]
  PUMCH_003786 (88174849): ubiquinol-cytochrome c reductase subunit 10 [K00420]
  OLE1 (88172737): stearoyl-CoA desaturase (Delta-9 desaturase) [K00507; EC 1.14.19.1]
  OLE2 (88173043): stearoyl-CoA desaturase (Delta-9 desaturase) [K00507; EC 1.14.19.1]
  PMA1 (88171623): H+-transporting ATPase [K01535; EC 7.1.2.1]
  PUMCH_004624 (88175684): F-type H+-transporting ATP synthase subunit e [K01549]
  ATP1 (88173931): F-type H+-transporting ATPase subunit alpha [K02132]
  ATP2 (88174795): F-type H+-transporting ATPase subunit beta [K02133; EC 7.1.2.2]
  ATP16 (88175859): F-type H+-transporting ATPase subunit delta [K02134]
  PUMCH_003322 (88174386): F-type H+-transporting ATPase subunit epsilon [K02135]
  ATP3 (88175544): F-type H+-transporting ATPase subunit gamma [K02136]
  ATP5 (88171779): F-type H+-transporting ATPase subunit O [K02137]
  ATP7 (88172028): F-type H+-transporting ATPase subunit d [K02138]
  ATP17 (88172074): F-type H+-transporting ATPase subunit f [K02139]
  ATP20 (88172445): F-type H+-transporting ATPase subunit g [K02140]
  TFP1 (88171345): V-type H+-transporting ATPase subunit A [K02145; EC 7.1.2.2]
  PUMCH_003985 (88175048): V-type H+-transporting ATPase subunit d [K02146]
  VMA2 (88171409): V-type H+-transporting ATPase subunit B [K02147]
  VMA5 (88173059): V-type H+-transporting ATPase subunit C [K02148]
  VMA8 (88171965): V-type H+-transporting ATPase subunit D [K02149]
  VMA4 (88174896): V-type H+-transporting ATPase subunit E [K02150]
  VMA7 (88174583): V-type H+-transporting ATPase subunit F [K02151]
  STV1 (88171430): V-type H+-transporting ATPase subunit a [K02154]
  VMA11 (88171853): V-type H+-transporting ATPase 16kDa proteolipid subunit [K02155]
  COX11 (88175899): cytochrome c oxidase assembly protein subunit 11 [K02258]
  COX17 (88173076): cytochrome c oxidase assembly protein subunit 17 [K02260]
  COX5 (88172928): cytochrome c oxidase subunit 4 [K02263]
  COX13 (88174477): cytochrome c oxidase subunit 6a [K02266]
  PUMCH_003029 (88174093): cytochrome c oxidase subunit 6b [K02267]
  COX9 (88171591): cytochrome c oxidase subunit 7 [K02269]
  COX7 (88172030): cytochrome c oxidase subunit 7 [K02269]
  COX8 (88171592): cytochrome c oxidase subunit 7c [K02272]
  PUMCH_002497 (88173562): MFS transporter, PAT family, solute carrier family 33 (acetyl-CoA transportor), member 1 [K03372; EC 2.3.1.-]
  PUMCH_004068 (88175130): V-type H+-transporting ATPase 21kDa proteolipid subunit [K03661]
  NDE1 (88173756): NADH:quinone reductase (non-electrogenic) [K03885; EC 1.6.5.9]
  PUMCH_002672 (88173736): NADH dehydrogenase (ubiquinone) Fe-S protein 5 [K03938]
  PUMCH_003010 (88174074): NADH dehydrogenase (ubiquinone) 1 alpha subcomplex subunit 8 [K03952]
  PUMCH_000278 (88171347): NADH dehydrogenase (ubiquinone) 1 alpha subcomplex subunit 9 [K03953]
  ACP12 (88171946): NADH dehydrogenase (ubiquinone) 1 alpha/beta subcomplex 1, acyl-carrier protein [K03955]
  PUMCH_002921 (88173985): NADH dehydrogenase (ubiquinone) 1 beta subcomplex subunit 8 [K03964]
  PUMCH_000331 (88171400): GPI-anchor transamidase subunit GAA1 [K05289]
  GPI8 (88173609): GPI-anchor transamidase subunit K [K05290]
  PUMCH_000337 (88171406): GPI-anchor transamidase subunit S [K05291]
  PUMCH_004762 (88175822): GPI-anchor transamidase subunit T [K05292]
  PUMCH_002979 (88174043): GPI-anchor transamidase subunit U [K05293]
  MNN9 (88173272): mannan polymerase complexes MNN9 subunit [K05529; EC 2.4.1.232]
  VAN1 (88174933): mannan polymerase I complex VAN1 subunit [K05530; EC 2.4.1.-]
  MNN10 (88175497): mannan polymerase II complex MNN10 subunit [K05531; EC 2.4.1.-]
  MNN11 (88171514): mannan polymerase II complex MNN11 subunit [K05532; EC 2.4.1.-]
  ANP1 (88174470): mannan polymerase II complex ANP1 subunit [K05533; EC 2.4.1.-]
  HOC1 (88173720): mannan polymerase II complex HOC1 subunit [K05534; EC 2.4.1.-]
  PUMCH_002238 (88173303): alpha 1,3-mannosyltransferase [K05538; EC 2.4.1.-]
  CYC1 (88172504): cytochrome c [K08738]
  FAD2 (88173769): omega-6 fatty acid desaturase / acyl-lipid omega-6 desaturase (Delta-12 desaturase) [K10256; EC 1.14.19.6, 1.14.19.22]
  PUMCH_003216 (88174280): 6-phosphofructo-2-kinase / fructose-2,6-biphosphatase 2 [K19029; EC 2.7.1.105, 3.1.3.46]
  PUMCH_000455 (88171524): 6-phosphofructo-2-kinase / fructose-2,6-biphosphatase 4 [K19030; EC 2.7.1.105, 3.1.3.46]
  TPS3 (88174892): trehalose 6-phosphate synthase complex regulatory subunit [K22337]
  GUP1 (88175700): membrane-bound O-acyltransferase GUP1_2 [K25162]

Name of this pathway: Metabolic pathways - Australozyma saopauloensis
KEGG pathway asau01100

## Modules complete in this genome
  Valine/isoleucine biosynthesis, pyruvate => valine / 2-oxobutanoate => isoleucine (M00019)
  Serine biosynthesis, glycerate-3P => serine (M00020)
  Shikimate pathway, phosphoenolpyruvate + erythrose-4P => chorismate (M00022)
  Tryptophan biosynthesis, chorismate => tryptophan (M00023)
  Phenylalanine biosynthesis, chorismate => phenylpyruvate => phenylalanine (M00024)
  Tyrosine biosynthesis, chorismate => HPP => tyrosine (M00025)
  GABA (gamma-Aminobutyrate) shunt (M00027)
  C10-C20 isoprenoid biosynthesis, non-plant eukaryotes (M00367)
  Histidine biosynthesis, PRPP => histidine (M00026)
  Ornithine biosynthesis, glutamate => ornithine (M00028)
  Lysine biosynthesis, AAA pathway, 2-oxoglutarate => 2-aminoadipate => lysine (M00030)
  Ubiquinone biosynthesis, eukaryotes, 4-hydroxybenzoate + polyprenyl-PP => ubiquinone (M00128)
  De novo purine biosynthesis, PRPP + glutamine => IMP (M00048)
  Adenine ribonucleotide biosynthesis, IMP => ADP,ATP (M00049)
  Guanine ribonucleotide biosynthesis, IMP => GDP,GTP (M00050)
  De novo pyrimidine biosynthesis, glutamine (+ PRPP) => UMP (M00051)
  Pyrimidine ribonucleotide biosynthesis, UMP => UDP/UTP,CDP/CTP (M00052)
  Deoxyribonucleotide biosynthesis, ADP/GDP/CDP/UDP => dATP/dGTP/dCTP/dUTP (M00053)
  Methionine salvage pathway (M00034)
  beta-Oxidation, acyl-CoA synthesis (M00086)
  C1-unit interconversion, eukaryotes (M00141)
  N-glycan precursor biosynthesis (M00055)
  Cysteine biosynthesis, homocysteine + serine => cysteine (M00338)
  Succinate dehydrogenase (ubiquinone) (M00148)
  Citrate cycle, first carbon oxidation, oxaloacetate => 2-oxoglutarate (M00010)
  Citrate cycle, second carbon oxidation, 2-oxoglutarate => oxaloacetate (M00011)
  Glyoxylate cycle (M00012)
  Glycolysis, core module involving three-carbon compounds (M00002)
  Gluconeogenesis, oxaloacetate => fructose-6P (M00003)
  Pentose phosphate pathway (Pentose phosphate cycle) (M00004)
  PRPP biosynthesis, ribose-5P => PRPP (M00005)
  Lysine biosynthesis, 2-oxoglutarate => 2-oxoadipate (M00433)
  Pentose phosphate pathway, oxidative phase, glucose-6P => ribulose-5P (M00006)
  Glycolysis (Embden-Meyerhof pathway), glucose => pyruvate (M00001)
  Fatty acid elongation in endoplasmic reticulum (M00415)
  Pentose phosphate pathway, non-oxidative phase, fructose-6P => ribose-5P (M00007)
  Citrate cycle (TCA cycle, Krebs cycle) (M00009)
  Ergocalciferol biosynthesis, FPP => ergosterol/ergocalciferol (M00102)
  Malonate semialdehyde pathway, propanoyl-CoA => acetyl-CoA (M00013)
  Proline biosynthesis, glutamate => proline (M00015)
  Methionine biosynthesis, aspartate => homoserine => methionine (M00017)
  Threonine biosynthesis, aspartate => homoserine => threonine (M00018)
  Coenzyme A biosynthesis, pantothenate => CoA (M00120)
  C5 isoprenoid biosynthesis, mevalonate pathway (M00095)
  Acylglycerol degradation (M00098)
  Sphingosine degradation (M00100)
  Assimilatory sulfate reduction, sulfate => H2S (M00176)
  UDP-Glc biosynthesis, Glc => UDP-Glc (M00549)
  Glycine cleavage system (M00621)
  Galactose degradation, Leloir pathway, galactose => alpha-D-glucose-1P (M00632)
  UDP-Gal biosynthesis, Gal => UDP-Gal (M00554)
  N-glycosylation by oligosaccharyltransferase (M00072)
  Isoleucine biosynthesis, threonine => 2-oxobutanoate => isoleucine (M00570)
  Leucine biosynthesis, 2-oxoisovalerate => 2-oxoisocaproate (M00432)
  Fatty acid biosynthesis, initiation (M00082)
  Fatty acid biosynthesis, elongation (M00083)
  Pyruvate oxidation, pyruvate => acetyl-CoA (M00307)
  Phosphatidylcholine (PC) biosynthesis, PE => PC (M00091)
  Phosphatidylethanolamine (PE) biosynthesis, ethanolamine => PE (M00092)
  Phosphatidylethanolamine (PE) biosynthesis, PA => PS => PE (M00093)
  Ceramide biosynthesis (M00094)
  Fatty acid biosynthesis in mitochondria, fungi (M00874)
  Arginine biosynthesis, ornithine => arginine (M00844)
  Glycogen degradation, glycogen => glucose-6P (M00855)
  Glycogen biosynthesis, glucose-1P => glycogen/starch (M00854)
  Lipoic acid biosynthesis, eukaryotes, octanoyl-ACP => dihydrolipoyl-H (M00882)
  Lipoic acid biosynthesis, octanoyl-CoA => dihydrolipoyl-E2 (M00884)
  UDP-GlcNAc biosynthesis, eukaryotes, Fru-6P => UDP-GlcNAc (M00892)
  Pyrimidine deoxyribonucleotide biosynthesis, UDP => dTTP (M00938)
  Proline degradation, proline => glutamate (M00970)
  Proline metabolism (M00972)
  Riboflavin biosynthesis, fungi, GTP => riboflavin/FMN/FAD (M00911)
  Pantothenate biosynthesis, 2-oxoisovalerate/spermine => pantothenate (M00913)
  NAD biosynthesis, tryptophan => quinolinate => NAD (M00912)
  Pyridoxal phosphate biosynthesis, R5P + glyceraldehyde-3P + glutamine => pyridoxal-P (M00916)
  Thiamine biosynthesis, pyridoxal-5P => TMP/thiamine/TPP (M00898)
  GDP-Man biosynthesis, Man => GDP-Man (M01015)
  GDP-Man biosynthesis, Fru-6P => GDP-Man (M01000)
